BiGGr 562_51573: Nucleotide Metabolism
Organism: Escherichia coli (genome 562.51573)
9 reactions and 9 genes.
The model file names no subsystems; reactions are grouped by the subsystem or pathway that their identifiers have in BiGG, VMH, KEGG or MetaCyc, so a group may be only a fragment of its pathway.

1. cytidine kinase (GTP) (CYTDK2_1)
   cytidine + GTP(4-) → cytidine 5'-monophosphate(2-) + GDP(3-) + hydron  (cytosol)
   Genes: JMAGHBGH_02162

2. deoxyuridine phosphorylase (DURIPP_1)
   2'-deoxyuridine + phosphate ⇌ 2-deoxy-alpha-D-ribose 1-phosphate(2-) + uracil  (cytosol)
   Genes: JMAGHBGH_00851 or JMAGHBGH_00849

3. purine-nucleoside phosphorylase (Deoxyadenosine) (PUNP2_1)
   2'-deoxyadenosine + phosphate ⇌ 2-deoxy-alpha-D-ribose 1-phosphate(2-) + adenine  (cytosol)
   Genes: JMAGHBGH_00849

4. uridine kinase (ATP:Uridine) (URIK1_1)
   ATP(4-) + uridine → ADP(3-) + hydron + uridine 5'-monophosphate(2-)  (cytosol)
   Genes: JMAGHBGH_02162

5. Nucleoside triphosphate pyrophosphorylase (gtp) (NTPP2_1)
   GTP(4-) + H2O → guanosine 5'-monophosphate(2-) + hydron + diphosphate(3-)  (cytosol)
   Genes: JMAGHBGH_00731 or JMAGHBGH_04144

6. ADPribose diphosphatase (ADPRDP_1)
   ADP-D-ribose(2-) + H2O → adenosine 5'-monophosphate(2-) + 2 hydron + D-ribofuranose 5-phosphate(2-)  (cytosol)
   Genes: JMAGHBGH_01019 or JMAGHBGH_01445

7. Nucleoside triphosphate pyrophosphorylase (itp) (NTPP9_1)
   H2O + ITP(4-) → hydron + IMP(2-) + diphosphate(3-)  (cytosol)
   Genes: JMAGHBGH_03970

8. Nucleoside triphosphate pyrophosphorylase (xtp) (NTPP11_1)
   H2O + XTP(4-) → hydron + diphosphate(3-) + 5'-xanthylate(2-)  (cytosol)
   Genes: JMAGHBGH_03970

9. pyridoxamine kinase (ATPX5P)
   ATP(4-) + pyridoxaminium(1+) → ADP(3-) + hydron + pyridoxamine 5'-phosphate(1-)  (cytosol)
   Genes: JMAGHBGH_03014